Pyruvate metabolism in an organism or community that the file does not name
Subsystem of SRR9205691.asm1 (Gibbons-Lab/2021_microbiome_course_data), a genome-scale metabolic model of an organism or community that the file does not name. It holds 20 reactions and 24 genes.
The model file names no subsystems; reactions are grouped by the subsystem or pathway that their identifiers have in BiGG, VMH, KEGG or MetaCyc, so a group may be only a fragment of its pathway.

1. AADb
   Acetate + ATP <=> Acetyl-adenylate + Diphosphate  (cytosol)
   Genes: k141_1_140

2. AADa
   Acetyl-adenylate + CoA <=> Acetyl-CoA + AMP  (cytosol)
   Genes: k141_1_140

3. Acetaldehyde dehydrogenase (acetylating), EC 1.2.1.10
   Acetaldehyde + CoA + NAD+ <=> Acetyl-CoA + H+ + NADH  (cytosol)
   Genes: k141_1_54 or k141_38_27

4. Phosphotransacetylase, EC 2.3.1.8
   Acetyl-CoA + Phosphate <=> Acetyl phosphate + CoA  (cytosol)
   Genes: k141_11_60 or k141_28_100

5. Acetate kinase, EC 2.7.2.1, 2.7.2.15
   Acetate + ATP <=> Acetyl phosphate + ADP  (cytosol)
   Genes: k141_11_61 or k141_26_37

6. Succinyl-CoA:acetate CoA transferase, EC 2.8.3.18
   Acetate + Succinyl-CoA <=> Acetyl-CoA + Succinate  (cytosol)
   Genes: k141_50_154

7. Acetyl-CoA synthetase, EC 6.2.1.1
   Acetate + ATP + CoA => Acetyl-CoA + AMP + Diphosphate  (cytosol)
   Genes: k141_1_140

8. Aldose reductase (acetol)
   Acetol cytosol + H+ + NADPH => (S)-Propane-1,2-diol + NADP+  (cytosol)
   Genes: k141_24_95 or k141_68_113

9. Sodium transport out via ABC system, EC 3.6.3.15, 3.6.3.7
   ATP [cytosol] + H2O [cytosol] + Sodium [cytosol] => ADP [cytosol] + H+ [cytosol] + Sodium [extracellular space] + Phosphate [cytosol]
   Genes: k141_24_114 or (k141_50_123 and k141_50_124)

10. Oxaloacetate decarboxylase, EC 1.1.1.38, 1.1.1.40, 4.1.1.3
   H+ + Oxaloacetate => CO2 + Pyruvate  (cytosol)
   Genes: k141_28_100 or (k141_31_101 and k141_31_39)

11. D3AIBT
   D-3-Amino-isobutanoate + Pyruvate <=> 2-Methyl-3-oxopropanoate + L-Alanine  (cytosol)

12. D-lactate dehydrogenase, EC 1.1.1.28
   D-Lactate + NAD+ <=> H+ + NADH + Pyruvate  (cytosol)
   Genes: k141_68_116

13. Pyruvate formate lyase, EC 2.3.1.54
   CoA + Pyruvate => Acetyl-CoA + Formate  (cytosol)
   Genes: k141_45_236 or k141_47_17 or k141_47_18 or (k141_45_235 and k141_45_236) or (k141_45_235 and k141_47_18) or (k141_47_17 and k141_47_18)

14. Pyruvate flavodoxin oxidoreductase, EC 1.2.7.-, 1.2.7.1
   CoA + Flavodoxin (oxidized) - obsolete + H+ + Pyruvate => Acetyl-CoA + CO2 + Flavodoxin (reduced) - obsolete  (cytosol)
   Genes: k141_11_28

15. Oxaloacetate decarboxylase sodium pump
   H+ [cytosol] + 2 Sodium [cytosol] + Oxaloacetate [cytosol] => CO2 [cytosol] + 2 Sodium [periplasm] + Pyruvate [cytosol]
   Genes: k141_31_101 and k141_31_39

16. Alcohol dehydrogenase  reverse rxn  acetaldehyde   ethanol, EC 1.1.1.1, 1.1.1.71
   Acetaldehyde + H+ + NADH <=> Ethanol + NAD+  (cytosol)
   Genes: k141_38_27

17. Alcohol dehydrogenase (ethanol), EC 1.1.1.1, 1.1.1.71
   Ethanol + NAD+ <=> Acetaldehyde + H+ + NADH  (cytosol)
   Genes: k141_1_54 or k141_38_27

18. D-Lactaldehyde NAD+ oxidoreductase (glutathione-formylating)
   Reduced glutathione + D-Lactaldehyde + NAD+ <=> H+ + (R)-S-Lactoylglutathione + NADH  (cytosol)

19. MLG
   Reduced glutathione + H+ + Methylglyoxal => S-lactoyl-glutathione  (cytosol)
   Genes: k141_54_5 or k141_68_57

20. SLGH
   H2O + S-lactoyl-glutathione => Reduced glutathione + 2 H+ + D-Lactate  (cytosol)
   Genes: k141_60_25